328812.163 (emmamglass/ProbioticsAndWomensHealth): Terpenoid backbone biosynthesis
Organism: Parabacteroides goldsteinii
12 reactions and 12 genes.
The model file names no subsystems; reactions are grouped by the subsystem or pathway that their identifiers have in BiGG, VMH, KEGG or MetaCyc, so a group may be only a fragment of its pathway.
Identifiers like pdi:BDI_2574 are KEGG genes, often of other species, which seem to stand in for this genome's matching genes.

- CMP + 2-C-methyl-D-erythritol2-4-cyclodiphosphate → 2-phospho-4--cytidine5-diphospho-2-C-methyl-D-erythritol in the cytosol. 2-C-methyl-D-erythritol 2,4-cyclodiphosphate synthase (EC 4.6.1.12), encoded by pdi:BDI_2574.
- 4--cytidine5-diphospho-2-C-methyl-D-erythritol + ATP ⇌ ADP + H+ + 2-phospho-4--cytidine5-diphospho-2-C-methyl-D-erythritol in the cytosol. Cdp-Me Kinase (EC 2.7.1.148), encoded by parc:CI960_07525.
- 2-C-methyl-D-erythritol4-phosphate + NADP ⇌ 1-deoxy-D-xylulose5-phosphate + NADPH + H+ in the cytosol. 1-Deoxy-D-xylulose-5-phosphate isomeroreductase (EC 1.1.1.267), encoded by parc:CI960_12605.
- 2 H+ + 2-C-methyl-D-erythritol2-4-cyclodiphosphate + 2 Reducedferredoxin ⇌ H2O + 1-Hydroxy-2-methyl-2-butenyl 4-diphosphate + 2 Oxidizedferredoxin in the cytosol. (E)-4-hydroxy-3-methylbut-2-en-1-yl-diphosphate:oxidized ferredoxin (EC 1.17.7.1), encoded by pdi:BDI_3173.
- 1-Hydroxy-2-methyl-2-butenyl 4-diphosphate + NADH + H+ → DMAPP + H2O + NAD in the cytosol. (E)-4-hydroxy-3-methylbut-2-en-1-yl diphosphate reductase (EC 1.17.1.2), encoded by pdi:BDI_3740 or sth:STH1670 or piv:NCTC13079_00754.
- Isopentenyldiphosphate ⇌ DMAPP in the cytosol. Isopentenylpyrophosphate Isomerase (EC 5.3.3.2), encoded by sphn:BV902_01550 or dbr:Deba_2887.
- Isopentenyldiphosphate + DMAPP → PPi + H+ + Geranyldiphosphate in the cytosol. (2E,6E)-farnesyl diphosphate synthetase (EC 2.5.1.1), encoded by parc:CI960_01820.
- Geranyldiphosphate + Isopentenyldiphosphate → PPi + H+ + Farnesyldiphosphate in the cytosol. (2E,6E)-farnesyl diphosphate synthase (EC 2.5.1.10), encoded by parc:CI960_01820.
- 5 Isopentenyldiphosphate + Farnesyldiphosphate → Farnesylfarnesylgeraniol + 5 PPi + 5 H+ in the cytosol. (2E,6E)-Farnesyl-Diphosphate:Isopentenyl-Diphosphate Farnesyltranstransferase (Adding 5 Isopentenyl Units) (EC 2.5.1.90), encoded by pdi:BDI_2971.
- Isopentenyldiphosphate + Farnesyldiphosphate → Geranylgeranyl diphosphate + PPi + H+ in the cytosol. Trans,Trans-Farnesyl-Diphosphate:Isopentenyl-Diphosphate Farnesyltranstransferase (EC 2.5.1.29), encoded by parc:CI960_01820.
- NADPH + H+ + 1-Hydroxy-2-methyl-2-butenyl 4-diphosphate → H2O + NADP + Isopentenyldiphosphate in the cytosol. (E)-4-hydroxy-3-methylbut-2-en-1-yl diphosphate reductase (EC 1.17.1.2), encoded by pdi:BDI_3740 or sth:STH1670 or piv:NCTC13079_00754.
- trans,trans,cis-Geranylgeranyl diphosphate + 7 Isopentenyldiphosphate → 7 PPi + 7 H+ + Bactoprenyl diphosphate in the cytosol. Di-Trans,Poly-Cis-Decaprenyl-Diphosphate:Isopentenyl-Diphosphate (EC 2.5.1.31), encoded by pdi:BDI_3698.

Genes: pdi:BDI_2574, parc:CI960_12605, pdi:BDI_2971, pdi:BDI_3740, sth:STH1670, piv:NCTC13079_00754, parc:CI960_07525, pdi:BDI_3173, sphn:BV902_01550, dbr:Deba_2887, parc:CI960_01820, pdi:BDI_3698